Urea cycle in Escherichia coli H397
Subsystem of AGORA2 Escherichia coli H397, a genome-scale metabolic model of Escherichia coli H397, version 2.01. It holds 8 reactions and 18 genes.

- Acetyl-CoA + L-glutamate → N-acetyl-L-glutamate(2-) + CoA + H+ in the cytosol. N-acetylglutamate synthase (EC 2.3.1.1), encoded by 656398.3.3622_1.peg.
- N(2)-acetyl-L-ornithine + H2O ⇌ Acetate + Ornithine in the cytosol. Acetylornithine deacetylase, reversible (EC 3.5.1.14, 3.5.1.16), encoded by 656398.3.1019_10.peg or 656398.3.3428.peg or 656398.3.4178.peg.
- L-arginine + Glycine ⇌ guanidinoacetic acid + Ornithine in the cytosol. Glycine Amidinotransferase, Cytosolic (EC 2.1.4.1), encoded by ESPG_RS14940 or ESPG_RS23975 or ESPG_RS02515 or ESPG_RS11455.
- Carbamoyl phosphate + Ornithine ⇌ L-citrulline + H+ + phosphate in the cytosol. ornithine carbamoyltransferase (EC 2.1.3.3), encoded by 656398.3.2972_21.peg or 656398.3.2977_21.peg.
- H+ + Ornithine → CO2 + Putrescine in the cytosol. Ornithine Decarboxylase (EC 4.1.1.17), encoded by (ESPG_RS15545 or WP_001363025.1 or ESPG_RS06790 or WP_001362902.1) or (WP_001120719.1 or ESPG_RS07330).
- S-Adenosylmethioninamine + Putrescine → 5-Methylthioadenosine + H+ + Spermidine in the cytosol. Spermidine Synthase (EC 2.5.1.16), encoded by ESPG_RS12010.
- 2-acetamido-5-oxopentanoate + NADP+ + phosphate ⇌ N-acetyl-L-gamma-glutamyl phosphate(3-) + H+ + NADPH in the cytosol. N-acetyl-g-glutamyl-phosphate reductase (EC 1.2.1.38), encoded by 656398.3.4642.peg.
- L-Glutamate 5-semialdehyde → 1-Pyrroline-5-carboxylate + H2O + H+ in the cytosol. L-Glutamate 5-Semialdehyde Dehydratase (Spontaneous), no gene assigned.

Genes: 656398.3.3622_1.peg, 656398.3.1019_10.peg, 656398.3.3428.peg, 656398.3.4178.peg, 656398.3.4642.peg, ESPG_RS14940, ESPG_RS23975, ESPG_RS02515, ESPG_RS11455, 656398.3.2972_21.peg, 656398.3.2977_21.peg, ESPG_RS15545, WP_001363025.1, ESPG_RS06790, WP_001362902.1, WP_001120719.1, ESPG_RS07330, ESPG_RS12010